563192.3 (emmamglass/ProbioticsAndWomensHealth): Lipopolysaccharide biosynthesis
Organism: Bilophila wadsworthia 3_1_6
19 reactions and 24 genes.
The model file names no subsystems; reactions are grouped by the subsystem or pathway that their identifiers have in BiGG, VMH, KEGG or MetaCyc, so a group may be only a fragment of its pathway.
Identifiers like dvu:DVU1054 are KEGG genes, often of other species, which seem to stand in for this genome's matching genes.

reaction | equation | compartment | EC | gene rule | PMID
D-Glycero-Alpha-D-Manno-Heptose 1,7-Bisphosphate 7-Phosphohydrolase | (5R)-5-[(1R)-1-hydroxy-2-(phosphonatooxy)ethyl]-1-O-phosphonato-alpha-D-lyxopyranose + H2O <=> 1-O-phosphonato-D-glycero-alpha-D-manno-heptopyranose + Phosphate | cytosol | 3.1.3.83 | dvu:DVU1054 | -
Udp-2,3-Bis(3-Hydroxytetradecanoyl)Glucosamine:2,3-Bis-(3-Hydroxytetradecanoyl)-Alpha-D-Glucosaminyl-1-Phosphate 2,3-Bis(3-Hydroxytetradecanoyl)-Glucosaminyltransferase | UDP-2,3-bis(3-hydroxytetradecanoyl)glucosamine + Lipid X <=> Lipid A disaccharide + UDP | cytosol | 2.4.1.182 | bacc:BRDCF_p905 or hmc:HYPMC_2860 or dvm:DvMF_0138 | -
Lipid-A 4'-Kinase | ATP + Lipid A disaccharide <=> ADP + H+ + Lipid IV(A) | cytosol | 2.7.1.130 | paeu:BN889_03330 or dvu:DVU2468 or nco:AAW31_10885 | -
Cmp-3-Deoxy-D-Manno-Oct-2-Ulosonate:Lipid Iva 3-Deoxy-D-Manno-Oct-2-Ulosonate Transferase | Lipid IV(A) + CMP-KDO <=> KDO-lipid IV(A) + CMP + H+ | cytosol | 2.4.99.12 | hor:Hore_18890 or hhl:Halha_2401 or lip:LI0681 | -
Cmp-3-Deoxy-D-Manno-Oct-2-Ulosonate:(Kdo)-Lipid Iva 3-Deoxy-D-Manno-Oct-2-Ulosonate Transferase | KDO-lipid IV(A) + CMP-KDO <=> kdo2-lipid iva + CMP + H+ | cytosol | 2.4.99.13 | hor:Hore_18890 or hhl:Halha_2401 or lip:LI0681 | -
LAUROYLACYLTRAN-RXN | Dodecanoyl-ACP + kdo2-lipid iva <=> Lauroyl-KDO2-lipid IV(A) + ACP | cytosol | 2.3.1.-, 2.3.1.241 | lip:LI0871 | -
Endotoxin Synthesis (myristoyl transferase) | kdo2-lipid a + ACP <=> Lauroyl-KDO2-lipid IV(A) + Myristoyl-ACP | cytosol | 2.3.1.- | btrh:F543_17070 | -
(R)-3-Hydroxytetradecanoly-[Acyl-Carrier-Protein]:Udp-N-Acetyl-Glucosamine 3-O-(3-Hydroxytetradecanoyl)Transferase | UDP-N-acetylglucosamine + H+ + HMA <=> UDP-3-O-(beta-hydroxymyristoyl)-N-acetylglucosamine + ACP | cytosol | 2.3.1.129 | dde:Dde_1374 | -
LpxC deacetylase | UDP-3-O-(beta-hydroxymyristoyl)-N-acetylglucosamine + H2O <=> UDP-3-O-(beta-hydroxymyristoyl)-D-glucosamine + Acetate | cytosol | 3.5.1.108 | dvu:DVU2917 | -
(3R)-3-Hydroxymyristoyl-[Acyl-Carrier Protein]:Udp-3-O-[(3R)-3-Hydroxymyristoyl]-Alpha-D-Glucosamine N-Acetyltransferase | UDP-2,3-bis(3-hydroxytetradecanoyl)glucosamine + ACP <=> UDP-3-O-(beta-hydroxymyristoyl)-D-glucosamine + HMA | cytosol | 2.3.1.191 | dvm:DvMF_2999 | -
sedoheptulose 7-phosphate isomerase | Sedoheptulose7-phosphate <=> D-Glycero-D-manno-heptose7-phosphate | cytosol | 5.3.1.28 | lip:LI1010 | -
D-glycero-D-manno-heptose 7-phosphate kinase | D-Glycero-D-manno-heptose7-phosphate + ATP <=> D-Glycero-D-manno-heptose1-7-bisphosphate + ADP + H+ | cytosol | 2.7.1.167 | dvg:Deval_0004 | -
D-Glycero-Beta-D-Manno-Heptose 1,7-Bisphosphate 7-Phosphohydrolase | H2O + D-Glycero-D-manno-heptose1-7-bisphosphate <=> D-Glycero-D-manno-heptose1-phosphate + Phosphate | cytosol | 3.1.3.82 | dvu:DVU1054 | -
D-glycero-D-manno-hepose 1-phosphate adenyltransferase | ATP + D-Glycero-D-manno-heptose1-phosphate => PPi + ADP-D-glycero-D-manno-heptose | cytosol | 2.7.7.70 | dvm:DvMF_2338 | -
ADP-D-glycero-D-manno-heptose 6-epimerase | ADP-D-glycero-D-manno-heptose <=> ADP-L-glycero-D-manno-heptose | cytosol | 5.1.3.20 | lip:LI0621 | -
D-glycero-alpha-D-manno-heptose 7-phosphate aldose-ketose-isomerase | Sedoheptulose7-phosphate <=> (5R)-5-[(1R)-1-hydroxy-2-(phosphonatooxy)ethyl]-alpha-D-lyxopyranose | cytosol | 5.3.1.28 | lip:LI1010 | -
2-Dehydro-3-deoxy-D-octonate-8-phosphate | H2O + Phosphoenolpyruvate + D-Arabinose5-phosphate => Phosphate + 3-Deoxy-D-manno-octulosonate8-phosphate | cytosol | 2.5.1.55, 4.1.2.16 | dvu:DVU1624 | -
3-Deoxy-Manno-Octulosonate-8-Phosphatase | 3-Deoxy-D-manno-octulosonate8-phosphate + H2O => Phosphate + KDO | cytosol | 3.1.3.45 | era:ERE_05920 or lir:LAW_00467 | -
CTP:3-deoxy-D-manno-octulosonate cytidylyltransferase | CTP + KDO => CMP-KDO + PPi + H+ | cytosol | 2.7.7.38 | dvl:Dvul_0267 or dvu:DVU0341 | -